bg11-EX_photon_e478.046-control_2h_30Context_Model (extrevaro/e-merlin): Methionine Metabolism
Organism: an organism or community that the file does not name
5 reactions and 3 genes.
The model file names no subsystems; reactions are grouped by the subsystem or pathway that their identifiers have in BiGG, VMH, KEGG or MetaCyc, so a group may be only a fragment of its pathway.

reaction | equation | compartment | EC | gene rule | PMID
Adenosylhomocysteinase | H2O + S-Adenosyl-L-homocysteine → Adenosine + L-Homocysteine | cytosol | 3.3.1.1 | SGL_RS09665 | -
Methionine synthase | L-Homocysteine + 5-Methyltetrahydrofolate → H+ + L-Methionine + 5,6,7,8-Tetrahydrofolate | cytosol | 2.1.1.13 | SGL_RS14710 | -
Methionine adenosyltransferase | H2O + ATP C10H12N5O13P3 + L-Methionine → Diphosphate + Phosphate + S-Adenosyl-L-methionine | cytosol | 2.5.1.6 | SGL_RS03470 | -
Homoserine O trans acetylase | Acetyl-CoA + L-Homoserine → CoA + O Acetyl L homoserine C6H11NO4 | cytosol | 2.3.1.31 | - | -
O acetylhomoserine  thiol  lyase | Hydrogen sulfide + O Acetyl L homoserine C6H11NO4 → H+ + Acetate + L-Homocysteine | cytosol | 2.5.1.49 | - | -